# Other glycan degradation - Klebsiella ornithinolytica B6
KEGG pathway ror00511
Organism: Klebsiella ornithinolytica B6 (Prokaryotes > Bacteria > Enterobacteria > Klebsiella)
Genes are placed on KEGG's reference pathway by orthology. The organism may not use every step.
Class: Metabolism > Glycan biosynthesis and metabolism

Genes:
* lacZ (RORB6_05675): beta-D-galactosidase [K01190; EC 3.2.1.23]
* RORB6_16300: beta-N-acetylhexosaminidase [K12373; EC 3.2.1.52]
